One subsystem of filtered-Reactions.tbl (DriesClose/Validation-PaRMMoSaHN), a genome-scale metabolic model of an organism or community that the file does not name: 43 reactions and 4 genes.

1. Succinyl-CoA:acetyl-CoA C-acyltransferase, EC 2.3.1.9, 2.3.1.16
   CoA + 3-Oxoadipyl-CoA → Acetyl-CoA + Succinyl-CoA  (cytosol)
   Genes: EGBHEG_13825 or EGBHEG_24725

2. acetyl-CoA:propanoyl-CoA 2-C-acetyltransferase, EC 2.3.1.9, 2.3.1.16
   Acetyl-CoA + Propionyl-CoA ⇌ CoA + 2-Methylacetoacetyl-CoA  (cytosol)
   Genes: EGBHEG_13825 or EGBHEG_24725

3. butanoyl-CoA:acetyl-CoA C-butanoyltransferase, EC 2.3.1.9, 2.3.1.16
   Acetyl-CoA + Butyryl-CoA ⇌ CoA + 3-Oxohexanoyl-CoA  (cytosol)
   Genes: EGBHEG_13825 or EGBHEG_24725

4. (S)-Hydroxyhexanoyl-CoA:NAD+ oxidoreductase, EC 1.1.1.35
   NAD + (S)-Hydroxyhexanoyl-CoA ⇌ H+ + NADH + 3-Oxohexanoyl-CoA  (cytosol)
   Genes: EGBHEG_23535

5. Octanoyl-CoA:acetyl-CoA C-acyltransferase, EC 2.3.1.9, 2.3.1.16
   Acetyl-CoA + Octanoyl-CoA ⇌ CoA + 3-Oxodecanoyl-CoA  (cytosol)
   Genes: EGBHEG_13825 or EGBHEG_24725

6. (S)-Hydroxydecanoyl-CoA:NAD+ oxidoreductase, EC 1.1.1.35
   NAD + (S)-Hydroxydecanoyl-CoA ⇌ H+ + NADH + 3-Oxodecanoyl-CoA  (cytosol)
   Genes: EGBHEG_23535

7. myristoyl-CoA:acetylCoA C-myristoyltransferase, EC 2.3.1.9, 2.3.1.16
   Acetyl-CoA + Myristoyl-CoA ⇌ CoA + 3-Oxopalmitoyl-CoA  (cytosol)
   Genes: EGBHEG_13825 or EGBHEG_24725

8. (S)-3-Hydroxyhexadecanoyl-CoA:NAD+ oxidoreductase, EC 1.1.1.35
   NAD + (S)-3-Hydroxyhexadecanoyl-CoA ⇌ H+ + NADH + 3-Oxopalmitoyl-CoA  (cytosol)
   Genes: EGBHEG_23535

9. Decanoyl-CoA:acetyl-CoA C-acyltransferase, EC 2.3.1.9, 2.3.1.16
   Acetyl-CoA + Decanoyl-CoA ⇌ CoA + 3-Oxododecanoyl-CoA  (cytosol)
   Genes: EGBHEG_13825 or EGBHEG_24725

10. (S)-3-Hydroxydodecanoyl-CoA:NAD+ oxidoreductase, EC 1.1.1.35
   NAD + (S)-3-Hydroxydodecanoyl-CoA ⇌ H+ + NADH + 3-Oxododecanoyl-CoA  (cytosol)
   Genes: EGBHEG_23535

11. Hexanoyl-CoA:acetyl-CoA C-acyltransferase, EC 2.3.1.9, 2.3.1.16
   Acetyl-CoA + Hexanoyl-CoA ⇌ CoA + 3-Oxooctanoyl-CoA  (cytosol)
   Genes: EGBHEG_13825 or EGBHEG_24725

12. (S)-Hydroxyoctanoyl-CoA:NAD+ oxidoreductase, EC 1.1.1.35
   NAD + (S)-Hydroxyoctanoyl-CoA ⇌ H+ + NADH + 3-Oxooctanoyl-CoA  (cytosol)
   Genes: EGBHEG_23535

13. rxn03796, EC 2.3.1.9, 2.3.1.16
   CoA + Benzoyl acetyl-CoA ⇌ H+ + Acetyl-CoA + Benzoyl-CoA  (cytosol)
   Genes: EGBHEG_13825 or EGBHEG_24725

14. Acyl-CoA:acetyl-CoA C-acyltransferase, EC 2.3.1.9, 2.3.1.16
   Acetyl-CoA + Acyl-CoA ⇌ CoA + 3-Oxoacyl-CoA  (cytosol)
   Genes: EGBHEG_13825 or EGBHEG_24725

15. (3S)-3-Hydroxyacyl-CoA:NAD+ oxidoreductase, EC 1.1.1.35
   NAD + (S)-3-Hydroxyacyl-CoA ⇌ H+ + NADH + 3-Oxoacyl-CoA  (cytosol)
   Genes: EGBHEG_23535

16. Lauroyl-CoA:acetyl-CoA C-acyltransferase, EC 2.3.1.9, 2.3.1.16
   Acetyl-CoA + Lauroyl-CoA ⇌ CoA + 3-Oxotetradecanoyl-CoA  (cytosol)
   Genes: EGBHEG_13825 or EGBHEG_24725

17. (S)-3-Hydroxytetradecanoyl-CoA:NAD+ oxidoreductase, EC 1.1.1.35
   H+ + NADH + 3-Oxotetradecanoyl-CoA → NAD + (S)-3-Hydroxytetradecanoyl-CoA  (cytosol)
   Genes: EGBHEG_23535

18. rxn07681, EC 2.3.1.9, 2.3.1.16
   Acetyl-CoA + OPC6-CoA ⇌ CoA + 3-Oxo-OPC8-CoA  (cytosol)
   Genes: EGBHEG_13825 or EGBHEG_24725

19. rxn07680, EC 1.1.1.35
   NAD + 3-Hydroxy-OPC8-CoA ⇌ H+ + NADH + 3-Oxo-OPC8-CoA  (cytosol)
   Genes: EGBHEG_23535

20. rxn07685, EC 2.3.1.9, 2.3.1.16
   Acetyl-CoA + OPC4-CoA ⇌ CoA + 3-Oxo-OPC6-CoA  (cytosol)
   Genes: EGBHEG_13825 or EGBHEG_24725

21. rxn07684, EC 1.1.1.35
   NAD + 3-Hydroxy-OPC6-CoA ⇌ H+ + NADH + 3-Oxo-OPC6-CoA  (cytosol)
   Genes: EGBHEG_23535

22. rxn07689, EC 2.3.1.9, 2.3.1.16
   Acetyl-CoA + (+)-7-Isojasmonic acid CoA ⇌ CoA + 3-Oxo-OPC4-CoA  (cytosol)
   Genes: EGBHEG_13825 or EGBHEG_24725

23. rxn07688, EC 1.1.1.35
   NAD + 3-Hydroxy-OPC4-CoA ⇌ H+ + NADH + 3-Oxo-OPC4-CoA  (cytosol)
   Genes: EGBHEG_23535

24. rxn07727, EC 2.3.1.9, 2.3.1.16
   Acetyl-CoA + (4Z,7Z,10Z,13Z,16Z,19Z)-Docosahexaenoyl-CoA ⇌ CoA + (6Z,9Z,12Z,15Z,18Z,21Z)-3-Oxotetracosahexa-6,9,12,15,18,21-enoyl-CoA  (cytosol)
   Genes: EGBHEG_13825 or EGBHEG_24725

25. rxn07743, EC 2.3.1.9, 2.3.1.16
   Acetyl-CoA + (4Z,7Z,10Z,13Z,16Z)-Docosapentaenoyl-CoA ⇌ CoA + (6Z,9Z,12Z,15Z,18Z)-3-Oxotetracosapenta-6,9,12,15,18-enoyl-CoA  (cytosol)
   Genes: EGBHEG_13825 or EGBHEG_24725

26. 7-methyl-3-oxo-6-octenoyl-CoA:acetyl-CoA C-acyltransferase, EC 2.3.1.9, 2.3.1.16
   CoA + 7-Methyl-3-oxo-6-octenoyl-CoA ⇌ Acetyl-CoA + 5-Methylhex-4-enoyl-CoA  (cytosol)
   Genes: EGBHEG_13825 or EGBHEG_24725

27. 3-methylcrotonyl-CoA:acetyl-CoA C-acyltransferase, EC 2.3.1.9, 2.3.1.16
   CoA + 5-Methyl-3-oxo-4-hexenoyl-CoA ⇌ H+ + Acetyl-CoA + Dimethylacryloyl-CoA  (cytosol)
   Genes: EGBHEG_13825 or EGBHEG_24725

28. (S)-3-Hydroxybutanoyl-CoA:NAD+ oxidoreductase, EC 1.1.1.35
   NAD + (S)-3-Hydroxybutyryl-CoA ⇌ H+ + NADH + Acetoacetyl-CoA  (cytosol)
   Genes: EGBHEG_23535

29. 3alpha,7alpha,24-trihydroxy-5beta-cholestanoyl-CoA:NAD+ oxidoreductase, EC 1.1.1.35
   NAD + 3alpha,7alpha,24-Trihydroxy-5beta-cholestanoyl-CoA ⇌ H+ + NADH + 3alpha,7alpha-Dihydroxy-5beta-24-oxocholestanoyl-CoA  (cytosol)
   Genes: EGBHEG_23535

30. acetyl-CoA C-acyltransferase, putative / 3-ketoacyl-CoA thiolase, putative, EC 2.3.1.9, 2.3.1.16
   CoA + 3alpha,7alpha-Dihydroxy-5beta-24-oxocholestanoyl-CoA → Propionyl-CoA + Chenodeoxyglycocholoyl-CoA  (cytosol)
   Genes: EGBHEG_13825 or EGBHEG_24725

31. 3alpha,7alpha,12alpha,24-tetrahydroxy-5beta-cholestanoyl-CoA:NAD+ oxidoreductase, EC 1.1.1.35
   NAD + 3alpha,7alpha,12alpha,24-Tetrahydroxy-5beta-cholestanoyl-CoA ⇌ H+ + NADH + 3alpha,7alpha,12alpha-Trihydroxy-5beta-24-oxocholestanoyl-CoA  (cytosol)
   Genes: EGBHEG_23535

32. 3alpha,7alpha,12alpha,24-tetrahydroxy-5beta-cholestanoyl-CoA:NAD+ oxidoreductase, EC 1.1.1.35
   NAD + (24R,25R)-3alpha,7alpha,12alpha,24-Tetrahydroxy-5beta-cholestan-26- oyl-CoA ⇌ H+ + NADH + 3alpha,7alpha,12alpha-Trihydroxy-5beta-24-oxocholestanoyl-CoA  (cytosol)
   Genes: EGBHEG_23535

33. (3S)-3-Hydroxyacyl-CoA:NAD+ oxidoreductase, EC 1.1.1.35
   NAD + (Hydroxymethylphenyl)succinyl-CoA ⇌ H+ + NADH + Benzoylsuccinyl-CoA  (cytosol)
   Genes: EGBHEG_23535

34. (S)-3-hydroxyacyl-CoA:NAD+ oxidoreductase, EC 1.1.1.35
   H+ + NADH + 3-Oxoadipyl-CoA → NAD + (3S)-3-Hydroxyadipyl-CoA  (cytosol)
   Genes: EGBHEG_23535

35. 3-hydroxy-5-methylhex-4-enoyl-CoA:NAD+ oxidoreductase, EC 1.1.1.35
   NAD + 3-Hydroxy-5-methylhex-4-enoyl-CoA ⇌ H+ + NADH + 5-Methyl-3-oxo-4-hexenoyl-CoA  (cytosol)
   Genes: EGBHEG_23535

36. 3-hydroxyacyl-CoA dehydrogenase (3-oxooctadecanoyl-CoA), EC 1.1.1.35
   NAD + (S)-3-Hydroxyoctadecanoyl-CoA → H+ + NADH + 3-Oxostearoyl-CoA  (cytosol)
   Genes: EGBHEG_23535

37. 3-ketoacyl-CoA thiolase, EC 2.3.1.9, 2.3.1.16
   CoA + 3-Oxostearoyl-CoA → H+ + Acetyl-CoA + Palmitoyl-CoA  (cytosol)
   Genes: EGBHEG_13825 or EGBHEG_24725

38. acyl-CoA oxidase (hexadecanoyl-CoA), peroxisomal, EC 1.3.3.6
   O2 + Palmitoyl-CoA → H2O2 + (2E)-Hexadecenoyl-CoA  (cytosol)
   Genes: EGBHEG_25185

39. acyl-CoA oxidase (octadecanoyl-CoA), peroxisomal, EC 1.3.3.6
   H+ + O2 + strcoa → H2O2 + (2E)-Octadecenoyl-CoA  (cytosol)
   Genes: EGBHEG_25185

40. acyl-CoA oxidase, EC 1.3.3.6
   O2 + Myristoyl-CoA → H2O2 + (2E)-Tetradecenoyl-CoA  (cytosol)
   Genes: EGBHEG_25185

41. acyl-CoA oxidase (dodecanoyl-CoA), peroxisomal, EC 1.3.3.6
   O2 + Lauroyl-CoA → H2O2 + (2E)-Dodecenoyl-CoA  (cytosol)
   Genes: EGBHEG_25185

42. acyl-CoA oxidase (decanoyl-CoA), peroxisomal, EC 1.3.3.6
   O2 + Decanoyl-CoA → H2O2 + (2E)-Decenoyl-CoA  (cytosol)
   Genes: EGBHEG_25185

43. 3-Hydroxy-2-methylpropanoate:NAD+ oxidoreductase, EC 1.1.1.35
   NAD + (2R)-3-hydroxy-2-methylpropanoate ⇌ H+ + NADH + (2S)-2-methyl-3-oxopropanoate  (cytosol)
   Genes: EGBHEG_23535

Subsystem: fatty acid beta-oxidation II (peroxisome)